Aminosugar metabolism in Streptococcus agalactiae CCUG 49100
Subsystem of AGORA2 Streptococcus agalactiae CCUG 49100, a genome-scale metabolic model of Streptococcus agalactiae CCUG 49100, version 2.01. It holds 18 reactions and 23 genes.

reaction | equation | compartment | EC | gene rule | PMID
Hexosaminidase | N,N-diacetylchitobiose + Water ⇌ 2 N-acetyl-D-glucosamine | cytosol | 3.2.1.52 | SAG0080_RS111745 | -
N-Acetylglucosamine Kinase | N-acetyl-D-glucosamine + ATP → N-acetyl-D-glucosamine 6-phosphate(2-) + ADP + proton | cytosol | 2.7.1.59 | - | -
N-Acetylglucosamine-6-Phosphate Deacetylase | N-acetyl-D-glucosamine 6-phosphate(2-) + Water → Acetate + D-Glucosamine 6-phosphate | cytosol | 3.5.1.25 | nagA [WP_000170470.1] or SAG0080_RS114545 | -
Glucosamine-6-Phosphate Deaminase | D-Glucosamine 6-phosphate + Water → D-Fructose 6-phosphate + Ammonium | cytosol | 3.5.99.6 | WP_001263956.1 or SAG0080_RS112205 | -
Glutamine-Fructose-6-Phosphate Transaminase | D-Fructose 6-phosphate + L-glutamine → D-Glucosamine 6-phosphate + L-glutamate | cytosol | 2.6.1.16 | 1105271.3.1719.peg | -
N-acetylmannosamine 6-phosphate epimerase | N-acetyl-D-mannosamine 6-phosphate(2-) ⇌ N-acetyl-D-glucosamine 6-phosphate(2-) | cytosol | 5.1.3.9 | WP_001120330.1 or SAG0080_RS120510 | -
UDPglucosamine 4-epimerase | UDP-glucosamine ⇌ UDP-galactosamine | cytosol | - | SAG0080_RS114195 | -
UDP-N-Acetylglucosamine Diphosphorylase | N-Acetyl-D-glucosamine 1-phosphate + proton + UTP → Diphosphate + UDP-N-acetyl-alpha-D-glucosamine(2-) | cytosol | 2.7.7.23 | 1105271.3.553_5_4.peg | -
UDP-N-acetylglucosamine 2-epimerase | UDP-N-acetyl-alpha-D-glucosamine(2-) ⇌ UDP-N-acetyl-D-mannosamine | cytosol | 5.1.3.14 | WP_000717639.1 or SAG0080_RS120925 | -
beta-1,4-N-acetylmannosaminyltransferase | UDP-N-acetyl-D-mannosamine + Undecaprenyl diphospho N-acetyl-glucosamine ⇌ N-Acetyl-beta-D-mannosaminyl-1,4-N-acetyl-D- glucosaminyldiphosphoundecaprenol + proton + UDP | cytosol | 2.4.1.187 | - | -
UDP-N-acetyl-D-glucosamine 2-epimerase (Hydrolysis) | Water + UDP-N-acetyl-alpha-D-glucosamine(2-) ⇌ N-acetyl-D-mannosamine + proton + UDP | cytosol | 3.2.1.183, 5.1.3.14, 5.1.3.7 | WP_000717639.1 or SAG0080_RS120925 | -
N-acetylneuraminate synthase | N-acetyl-D-mannosamine + Water + Phosphoenolpyruvate → N-acetylneuraminate + hydrogenphosphate | cytosol | 2.5.1.56, 4.1.3.19 | (WP_000262516.1 or SAG0080_RS120920) or WP_000578150.1 | -
N-Acetylneuraminate lyase | N-acetylneuraminate → N-acetyl-D-mannosamine + Pyruvate | cytosol | 4.1.3.3 | (WP_000654092.1 or SAG0080_RS120480) or (WP_000654092.1 or SAG0080_RS120480) | -
N-Acetyl-D-Mannosamine Kinase | N-acetyl-D-mannosamine + ATP → N-acetyl-D-mannosamine 6-phosphate(2-) + ADP + proton | cytosol | 2.7.1.60 | SAG0080_RS120475 | -
N-Acetylneuraminate 9-Phosphate Pyruvate-Lyase (Pyruvate-Phosphorylating) | N-acetyl-D-mannosamine 6-phosphate(2-) + Water + Phosphoenolpyruvate → N-Acetylneuraminate 9-phosphate + hydrogenphosphate | cytosol | 2.5.1.57 | WP_000578150.1 | -
CMP Sialic Acid Synthase | N-acetylneuraminate + CTP → CMP-N-acetyl-beta-neuraminate(2-) + Diphosphate | cytosol | 2.7.7.43 | SAG0080_RS120935 | -
UDP-N-Acetylglucosamine 4-Epimerase | UDP-N-acetyl-alpha-D-glucosamine(2-) ⇌ UDP-N-acetyl-D-galactosamine(2-) | cytosol | 5.1.3.7 | SAG0080_RS114195 | -
UDP-N-acetylglucosamine 1-carboxyvinyltransferase (EC 2.5.1.7) | Phosphoenolpyruvate + UDP-N-acetyl-alpha-D-glucosamine(2-) ⇌ hydrogenphosphate + UDP-N-acetyl-3-O-(1-carboxyvinyl)-D-glucosamine | cytosol | 2.5.1.7 | SAG0080_RS112525 or WP_001226242.1 or murA [WP_000357877.1] or SAG0080_RS112410 | -

Genes: WP_000578150.1, WP_000262516.1, SAG0080_RS120920, WP_000654092.1, SAG0080_RS120480, nagA, SAG0080_RS114545, SAG0080_RS111745, WP_001120330.1, SAG0080_RS120510, SAG0080_RS120475, SAG0080_RS120935, SAG0080_RS114195, WP_001263956.1, SAG0080_RS112205, 1105271.3.1719.peg, WP_000717639.1, SAG0080_RS120925, SAG0080_RS112525, WP_001226242.1, murA, SAG0080_RS112410, 1105271.3.553_5_4.peg